iNL895_all (Fxe/biomodels): genome-scale metabolic model of Yarrowia lipolytica CLIB122
File iNL895_all.xml in the GitHub repository Fxe/biomodels.

The model has 1991 reactions, 1673 metabolites and 898 genes. Metabolites by compartment: cytoplasm 624, mitochondrion 311, endoplasmic reticulum 208, extracellular 174, lipid particle 95, peroxisome 77, Golgi 50, nucleus 49, cell envelope 47, vacuole 34, vacuolar membrane 3, endoplasmic reticulum membrane 1.
The model file names no subsystems; reactions are grouped by the subsystem or pathway that their identifiers have in BiGG, VMH, KEGG or MetaCyc, so a group may be only a fragment of its pathway.

Subsystems (reactions, genes):
- Reactions with no subsystem: 1295, 631
- Transport: 510, 285
- Exchange and demand reactions: 186, 0

Biomass reaction biomass production: 1.1358 (1->3)-beta-D-glucan + 0.001531 1-phosphatidyl-1D-myo-inositol + 14-demethyllanosterol + 0.35734 Ala-tRNA(Ala) + 0.051 AMP + 0.13579 Arg-tRNA(Arg) + 0.17152 Asn-tRNA(Asn) + 0.17152 Asp-tRNA(Asp) + 59.276 ATP + 0.05 CMP + 0.04288 Cys-tRNA(Cys) + 0.003587 dAMP + 0.002432 dCMP + 0.002432 dGMP + 0.003587 dTMP + episterol + 0.000125 ergosta-5,7,22,24(28)-tetraen-3beta-ol + 0.005603 ergosterol + 0.000812 ergosterol ester + 0.000206 fatty acid + 0.000114 fecosterol + 0.268 Gln-tRNA(Gln) + 0.268 Glu-tRNA(Glu) + Gly-tRNA(Gly) + 0.32518 L-glycine + 0.51852 glycogen + 0.051 GMP + 0.075041 His-tRNA(His) + 0.17152 Ile-tRNA(Ile) + lanosterol + 0.25014 Leu-tRNA(Leu) + 0.23942 Lys-tRNA(Lys) + 0.82099 mannan + 0.050027 Met-tRNA(Met) + 0.11435 Phe-tRNA(Phe) + 0.000373 phosphatidyl-L-serine + 0.002884 phosphatidylcholine + 0.000697 phosphatidylethanolamine + 0.12864 Pro-tRNA(Pro) + 0.0009 riboflavin + 0.25371 Ser-tRNA(Ser) + 0.02 sulphate + 0.19653 Thr-tRNA(Thr) + 0.000781 triglyceride + 0.028 Trp-tRNA(Trp) + 0.096481 Tyr-tRNA(Tyr) + 0.067 UMP + 0.25728 Val-tRNA(Val) + zymosterol + (1->6)-beta-D-glucan => 59.276 ADP + biomass + 59.305 phosphate + 0.35734 tRNA(Ala), ic + 0.13579 tRNA(Arg), ic + 0.17152 tRNA(Asn), ic + 0.17152 tRNA(Asp), ic + 0.04288 tRNA(Cys), ic + 0.268 tRNA(Gln), ic + 0.268 tRNA(Glu), ic + tRNA(Gly), ic + 0.075041 tRNA(His), ic + 0.17152 tRNA(Ile), ic + 0.25014 tRNA(Leu), ic + 0.23942 tRNA(Lys), ic + 0.050027 tRNA(Met), ic + 0.11435 tRNA(Phe), ic + 0.12864 tRNA(Pro), ic + 0.25371 tRNA(Ser), ic + 0.19653 tRNA(Thr), ic + 0.028 tRNA(Trp), ic + 0.096481 tRNA(Tyr), ic + 0.25728 tRNA(Val), ic

Biomass reaction biomass production: 1.1358 (1->3)-beta-D-glucan + 0.35734 Ala-tRNA(Ala) + 0.051 AMP + 0.13579 Arg-tRNA(Arg) + 0.17152 Asn-tRNA(Asn) + 0.17152 Asp-tRNA(Asp) + 59.276 ATP + 0.05 CMP + 0.04288 Cys-tRNA(Cys) + 0.003587 dAMP + 0.002432 dCMP + 0.002432 dGMP + 0.003587 dTMP + 0.268 Gln-tRNA(Gln) + 0.268 Glu-tRNA(Glu) + Gly-tRNA(Gly) + 0.32518 L-glycine + 0.51852 glycogen + 0.051 GMP + 0.075041 His-tRNA(His) + 0.17152 Ile-tRNA(Ile) + 0.25014 Leu-tRNA(Leu) + lipid + 0.23942 Lys-tRNA(Lys) + 0.82099 mannan + 0.050027 Met-tRNA(Met) + 0.11435 Phe-tRNA(Phe) + 0.12864 Pro-tRNA(Pro) + 0.0009 riboflavin + 0.25371 Ser-tRNA(Ser) + 0.02 sulphate + 0.19653 Thr-tRNA(Thr) + 0.028 Trp-tRNA(Trp) + 0.096481 Tyr-tRNA(Tyr) + 0.067 UMP + 0.25728 Val-tRNA(Val) + (1->6)-beta-D-glucan => 59.276 ADP + biomass + 59.305 phosphate + 0.35734 tRNA(Ala), ic + 0.13579 tRNA(Arg), ic + 0.17152 tRNA(Asn), ic + 0.17152 tRNA(Asp), ic + 0.04288 tRNA(Cys), ic + 0.268 tRNA(Gln), ic + 0.268 tRNA(Glu), ic + tRNA(Gly), ic + 0.075041 tRNA(His), ic + 0.17152 tRNA(Ile), ic + 0.25014 tRNA(Leu), ic + 0.23942 tRNA(Lys), ic + 0.050027 tRNA(Met), ic + 0.11435 tRNA(Phe), ic + 0.12864 tRNA(Pro), ic + 0.25371 tRNA(Ser), ic + 0.19653 tRNA(Thr), ic + 0.028 tRNA(Trp), ic + 0.096481 tRNA(Tyr), ic + 0.25728 tRNA(Val), ic